One subsystem of Oscillatoria-nigro-viridis (paromita98/RECONSTRUCTION-OF-GENOME-SCALE-METABOLIC-MODEL), a genome-scale metabolic model of an organism or community that the file does not name: 11 reactions and 4 genes.

1. L-Leucine:2-oxoglutarate aminotransferase, EC 2.6.1.42
   2-Oxoglutarate + L-Leucine <-> L-Glutamate + 4MOP  (cytosol)
   Genes: NC_019729_1_4622388_4621483
   KEGG R01090; MetaNetX MNXR96229

2. L-Valine:2-oxoglutarate aminotransferase, EC 2.6.1.42
   2-Oxoglutarate + L-Valine <-> L-Glutamate + 3-Methyl-2-oxobutanoate  (cytosol)
   Genes: NC_019729_1_4622388_4621483
   KEGG R01214; MetaNetX MNXR96230

3. L-Isoleucine:2-oxoglutarate aminotransferase, EC 2.6.1.42
   2-Oxoglutarate + L-Isoleucine <-> L-Glutamate + 3MOP  (cytosol)
   Genes: NC_019729_1_4622388_4621483
   KEGG R02199; MetaNetX MNXR96228

4. (S)-3-methyl-2-oxopentanoate:NAD+ 2-oxidoreductase (CoA-methylbutanoylating), EC 1.2.1.25
   NAD + CoA + 3MOP -> CO2 + NADH + 2-Methylbutyryl-CoA  (cytosol)
   Genes: NC_019729_1_2086863_2087807
   MetaNetX MNXR102174

5. 3-methyl-2-oxobutanoate:NAD+ oxidoreductase (CoA-mehtylpropanoylating), EC 1.2.1.25
   NAD + CoA + 3-Methyl-2-oxobutanoate -> CO2 + NADH + Isobutyryl-CoA  (cytosol)
   Genes: NC_019729_1_2086863_2087807
   KEGG R01210; MetaNetX MNXR102173

6. 4-methyl-2-oxopentanoate:NAD+ oxidoreductase (CoA-mehtylpropanoylating), EC 1.2.1.25
   NAD + CoA + 4MOP -> CO2 + NADH + Isovaleryl-CoA  (cytosol)
   Genes: NC_019729_1_2086863_2087807
   KEGG R01651; MetaNetX MNXR102172

7. 3-Methylbutanoyl-CoA:(acceptor) 2,3-oxidoreductase, EC 1.3.8.4
   H+ + FAD + Isovaleryl-CoA -> FADH2 + Dimethylacryloyl-CoA  (cytosol)
   KEGG R04095; MetaNetX MNXR95318

8. 3-Methylcrotonoyl-CoA:carbon-dioxide ligase (ADP-forming), EC 6.4.1.4
   ATP + H2CO3 + Dimethylacryloyl-CoA -> Phosphate + H+ + ADP + 3-Methylglutaconyl-CoA  (cytosol)
   Genes: NC_019729_1_1901165_1904761 or NC_019729_1_3893340_3894677
   KEGG R04138; MetaNetX MNXR101411

9. (S)-3-Hydroxy-3-methylglutaryl-CoA hydro-lyase (trans-3-methylglutaconyl-CoA-forming), EC 4.2.1.18
   HMG-CoA <-> H2O + 3-Methylglutaconyl-CoA  (cytosol)
   KEGG R02085; MetaNetX MNXR107307

10. (S)-3-hydroxy-3-methylglutaryl-CoA acetoacetate-lyase (acetyl-CoA-forming), EC 4.1.3.4
   HMG-CoA -> Acetyl-CoA + Acetoacetate  (cytosol)
   KEGG R01360; MetaNetX MNXR106950

11. 3-hydroxy-3-(4-methylpent-3-en-1-yl)glutaryl-CoA acetate-lyase (7-methyl-3-oxooct-6-enoyl-CoA-forming), EC 4.1.3.4
   3-Hydroxy-3-(4-methylpent-3-en-1-yl)glutaryl-CoA <-> Acetate + 7-Methyl-3-oxo-6-octenoyl-CoA  (cytosol)
   KEGG R08090; MetaNetX MNXR111669

Subsystem: L-leucine degradation I